One subsystem of The Consensus Genome-Scale Metabolic Model of Yeast (hongzhonglu/digital_cell_course), a genome-scale metabolic model of Saccharomyces cerevisiae S288C: 14 reactions.

1. H2O transport, cytoplasm-mitochondrial membrane
   H2O [cytoplasm] ⇌ H2O [mitochondrial membrane]

2. carbon dioxide transport, cytoplasm-mitochondrial membrane
   CO2 [cytoplasm] ⇌ CO2 [mitochondrial membrane]

3. palmitoleoyl-CoA transport, cytoplasm-mitochondrial membrane
   palmitoleoyl-CoA(4-) [cytoplasm] ⇌ palmitoleoyl-CoA(4-) [mitochondrial membrane]

4. oleoyl-CoA transport, cytoplasm-mitochondrial membrane
   oleoyl-CoA [cytoplasm] ⇌ oleoyl-CoA [mitochondrial membrane]

5. diglyceride (1-16:0, 2-16:1) transport, mitochondrial membrane-cytoplasm
   diglyceride (1-16:0, 2-16:1) [mitochondrial membrane] ⇌ diglyceride (1-16:0, 2-16:1) [cytoplasm]

6. diglyceride (1-16:1, 2-16:1) transport, mitochondrial membrane-cytoplasm
   diglyceride (1-16:1, 2-16:1) [mitochondrial membrane] ⇌ diglyceride (1-16:1, 2-16:1) [cytoplasm]

7. diglyceride (1-18:0, 2-16:1) transport, mitochondrial membrane-cytoplasm
   diglyceride (1-18:0, 2-16:1) [mitochondrial membrane] ⇌ diglyceride (1-18:0, 2-16:1) [cytoplasm]

8. diglyceride (1-18:1, 2-16:1) transport, mitochondrial membrane-cytoplasm
   diglyceride (1-18:1, 2-16:1) [mitochondrial membrane] ⇌ diglyceride (1-18:1, 2-16:1) [cytoplasm]

9. diglyceride (1-16:0, 2-18:1) transport, mitochondrial membrane-cytoplasm
   diglyceride (1-16:0, 2-18:1) [mitochondrial membrane] ⇌ diglyceride (1-16:0, 2-18:1) [cytoplasm]

10. diglyceride (1-16:1, 2-18:1) transport, mitochondrial membrane-cytoplasm
   diglyceride (1-16:1, 2-18:1) [mitochondrial membrane] ⇌ diglyceride (1-16:1, 2-18:1) [cytoplasm]

11. palmitate transport, mitochondrial membrane-cytoplasm
   palmitate [mitochondrial membrane] ⇌ palmitate [cytoplasm]

12. stearate transport, mitochondrial membrane-cytoplasm
   stearate [mitochondrial membrane] ⇌ stearate [cytoplasm]

13. phosphatidylglycerol transport
   phosphatidylglycerol backbone [mitochondrial membrane] → phosphatidylglycerol backbone [cytoplasm]
   Note: pseudo-reaction part of the SLIMEr formalism (PR #112); units in mg/gDWh

14. cardiolipin transport
   cardiolipin backbone [mitochondrial membrane] → cardiolipin backbone [cytoplasm]
   Note: pseudo-reaction part of the SLIMEr formalism (PR #112); units in mg/gDWh

Subsystem: Transport [c, mm]